Organism: Bos taurus
Category: Metabolite Pathway / Metabolic
Propagated by homology from SMP0032225

Summary
A triglyceride (TG, triacylglycerol, TAG, or triacylglyceride) is an ester derived from glycerol and three fatty acids. Triglycerides are the main constituents of body fat in humans and other animals, as well as vegetable fat. They are also present in the blood to enable the bidirectional transference of adipose fat and blood glucose from the liver, and are a major component of human skin oils. (Wikipedia) De novo biosynthesis of triglycerides is also known as the phosphatidic acid pathway, and it is mainly associated with the liver and adipose tissue. All membrane-localized enzymes are coloured dark green in the image. First, dihydroxyacetone phosphate (or glycerone phosphate) from glycolysis is used by the cytosolic enzyme glycerol-3-phosphate dehydrogenase [NAD(+)] to synthesize sn-glycerol 3-phosphate. Second, the mitochondrial outer membrane enzyme glycerol-3-phosphate acyltransferase esterifies an acyl-group to the sn-1 position of sn-glycerol 3-phosphate to form 1-acyl-sn-glycerol 3-phosphate (lysophosphatidic acid or LPA). The next three steps are localized to the endoplasmic reticulum membrane. The enzyme 1-acyl-sn-glycerol-3-phosphate acyltransferase converts LPA into phosphatidic acid (1,2-diacyl-sn-glycerol 3-phosphate) by esterifying an acyl-group to the sn-2 position of the glycerol backbone. Next, magnesium-dependent phosphatidate phosphatase catalyzes the conversion of phosphatidic acid into diacylglycerol. Last, the enzyme diacylglycerol O-acyltransferase synthesizes triacylglycerol from diacylglycerol and a fatty acyl-CoA.

Proteins
Glycerol-3-phosphate dehydrogenase [NAD(+)], cytoplasmic (GPD1, Q5EA88)

Metabolites
Coenzyme A; Decanoyl-CoA; DG(10:0/i-17:0/0:0); Dihydroxyacetone phosphate; Glycerol 3-phosphate; Hydrogen Ion; Isoheptadecanoyl-CoA; Isotridecanoyl-CoA; LysoPA(10:0/0:0); NAD; NADH; PA(10:0/i-17:0); Phosphate; TG(10:0/i-17:0/i-13:0); Water

Reactions among these elements
1. Dihydroxyacetone phosphate + NADH => Glycerol 3-phosphate + NAD; enzyme: Glycerol-3-phosphate dehydrogenase [NAD(+)], cytoplasmic (GPD1)
2. Decanoyl-CoA + Glycerol 3-phosphate => Coenzyme A + LysoPA(10:0/0:0); enzyme: Glycerol-3-phosphate acyltransferase (GNPAT), glycerol-3-phosphate acyltransferase
3. LysoPA(10:0/0:0) + Isoheptadecanoyl-CoA => Coenzyme A + PA(10:0/i-17:0); enzyme: 1-Acyl-sn-glycerol-3-phosphate acyltransferase (AGPAT1)
4. PA(10:0/i-17:0) + Water => DG(10:0/i-17:0/0:0) + Phosphate; enzyme: Phosphatidate phosphatase
5. DG(10:0/i-17:0/0:0) + Isotridecanoyl-CoA => TG(10:0/i-17:0/i-13:0) + Coenzyme A; enzyme: Diacylglycerol O-acyltransferase

References
PMID 16305752, PMID 16276094, PMID 11860120, PMID 19393038, PMID 11827942, PMID 12077321

Pathway: De Novo Triacylglycerol Biosynthesis TG(10:0/i-17:0/i-13:0) (SMP0158935)